43770.575 (emmamglass/PATHGENN): Steroid hormone biosynthesis
Organism: Corynebacterium striatum
5 reactions and 2 genes.
The model file names no subsystems; reactions are grouped by the subsystem or pathway that their identifiers have in BiGG, VMH, KEGG or MetaCyc, so a group may be only a fragment of its pathway.
The model names genes by KEGG entries, such as vir:X953_15095. These are probably homologs, not this organism's own genes.

1. Estrone 3-sulfate sulfohydrolase (rxn02798_c), EC 3.1.6.1, 3.1.6.2
   Estrone 3-sulfate + H2O → Estrone + Sulfate + H+  (cytosol)
   Genes: vir:X953_15095

2. Cortol:NAD+ oxidoreductase (rxn03304_c), EC 1.1.1.53
   Cortol + NAD ⇌ Urocortisol + NADH + H+  (cytosol)
   Genes: mdu:MDUV_26530

3. Cortolone:NAD+ oxidoreductase (rxn03301_c), EC 1.1.1.53
   Cortolone + NAD ⇌ Urocortisone + NADH + H+  (cytosol)
   Genes: mdu:MDUV_26530

4. 3Alpha,20Alpha,21-Trihydroxy-5Beta-Pregnane-11-One:Nad+ Oxidoreductase (rxn03313_c), EC 1.1.1.53
   3alpha,20alpha,21-Trihydroxy-5beta-pregnane-11-one + NAD ⇌ 5beta-Pregnane-3alpha,21-diol-11,20-dione + NADH + H+  (cytosol)
   Genes: mdu:MDUV_26530

5. Pregnanediol:NAD+ oxidoreductase (rxn03316_c), EC 1.1.1.53
   Diol + NAD ⇌ 3alpha-Hydroxy-5beta-pregnane-20-one + NADH + H+  (cytosol)
   Genes: mdu:MDUV_26530